Pentose and Glucuronate Interconversions in an organism or community that the file does not name
Subsystem of new_model_v2 (LewisLabUCSD/celegans_reconciliation), a genome-scale metabolic model of an organism or community that the file does not name. It holds 4 reactions and 2 genes.

reaction | equation | compartment | EC | gene rule | PMID
XYLUR_n: L-xylulose reductase | L-xylulose + H+ + NADPH → Xylitol + NADP+ | nucleus | 1.1.1.10 | R11D1.11 | -
GULN3D_c: L-gulonate 3-dehydrogenase | NAD+ + L-Gulonate ⇌ H+ + NADH + 3-Dehydro-L-gulonate | cytosol | 1.1.1.45 | Y71F9B.9 | -
DGULND_c: dehydro-L-gulonate decarboxylase | H+ + 3-Dehydro-L-gulonate → CO2 + L-Xylulose | cytosol | 4.1.1.34 | - | -
XYLUR_c: L-xylulose reductase | H+ + NADPH + L-Xylulose → NADP+ + Xylitol | cytosol | 1.1.1.10 | R11D1.11 | -